# Metabolic pathways - Aureibacter tunicatorum (part 2 of 7)
KEGG pathway atk01100
Organism: Aureibacter tunicatorum (Prokaryotes > Bacteria > Bacteroidota > Aureibacter)
Derived from the reference map by orthology, which does not show that the pathway is active here.

## Cobalamin biosynthesis, cobyrinate a,c-diamide => cobalamin (module M00122, complete in this genome)
6. New starting compound: Dimethylbenzimidazole <=> N1-(5-Phospho-alpha-D-ribosyl)-5,6-dimethylbenzimidazole. Nicotinate D-ribonucleotide + Dimethylbenzimidazole <=> Nicotinate + N1-(5-Phospho-alpha-D-ribosyl)-5,6-dimethylbenzimidazole + H+ (R04148, EC 2.4.2.21). Catalysed by nicotinate-nucleotide--dimethylbenzimidazole phosphoribosyltransferase: cobT (AUTU_15900).
7. N1-(5-Phospho-alpha-D-ribosyl)-5,6-dimethylbenzimidazole <=> alpha-Ribazole. N1-(5-Phospho-alpha-D-ribosyl)-5,6-dimethylbenzimidazole + H2O <=> alpha-Ribazole + Orthophosphate (R04594, EC 3.1.3.73). Catalysed by alpha-ribazole phosphatase: gpmB (AUTU_15920).
8. Adenosine-GDP-cobinamide + alpha-Ribazole <=> Cobamide coenzyme. Cobamide coenzyme + GMP <=> Adenosine-GDP-cobinamide + alpha-Ribazole (R05223, EC 2.7.8.26). Catalysed by adenosylcobinamide-GDP ribazoletransferase: cobS (AUTU_15910).

## C5 isoprenoid biosynthesis, non-mevalonate pathway (module M00096, complete in this genome)
1. D-Glyceraldehyde 3-phosphate + Pyruvate <=> 1-Deoxy-D-xylulose 5-phosphate. Pyruvate + D-Glyceraldehyde 3-phosphate <=> 1-Deoxy-D-xylulose 5-phosphate + CO2 (R05636, EC 2.2.1.7). Catalysed by 1-deoxy-D-xylulose-5-phosphate synthase: dxs (AUTU_16370).
2. 1-Deoxy-D-xylulose 5-phosphate <=> 2-C-Methyl-D-erythritol 4-phosphate. 2-C-Methyl-D-erythritol 4-phosphate + NADP+ <=> 1-Deoxy-D-xylulose 5-phosphate + NADPH + H+ (R05688, EC 1.1.1.267). Catalysed by 1-deoxy-D-xylulose-5-phosphate reductoisomerase: dxr (AUTU_25950).
3. 2-C-Methyl-D-erythritol 4-phosphate <=> 4-(Cytidine 5'-diphospho)-2-C-methyl-D-erythritol. 2-C-Methyl-D-erythritol 4-phosphate + CTP <=> 4-(Cytidine 5'-diphospho)-2-C-methyl-D-erythritol + Diphosphate (R05633, EC 2.7.7.60). Catalysed by 2-C-methyl-D-erythritol 4-phosphate cytidylyltransferase: ispD (AUTU_34110).
4. 4-(Cytidine 5'-diphospho)-2-C-methyl-D-erythritol <=> 2-Phospho-4-(cytidine 5'-diphospho)-2-C-methyl-D-erythritol. 4-(Cytidine 5'-diphospho)-2-C-methyl-D-erythritol + ATP <=> 2-Phospho-4-(cytidine 5'-diphospho)-2-C-methyl-D-erythritol + ADP (R05634, EC 2.7.1.148). Catalysed by 4-diphosphocytidyl-2-C-methyl-D-erythritol kinase: ispE (AUTU_35740).
5. 2-Phospho-4-(cytidine 5'-diphospho)-2-C-methyl-D-erythritol <=> 2-C-Methyl-D-erythritol 2,4-cyclodiphosphate. 2-Phospho-4-(cytidine 5'-diphospho)-2-C-methyl-D-erythritol <=> 2-C-Methyl-D-erythritol 2,4-cyclodiphosphate + CMP (R05637, EC 4.6.1.12). Catalysed by 2-C-methyl-D-erythritol 2,4-cyclodiphosphate synthase: ispF (AUTU_05700).
6. 2-C-Methyl-D-erythritol 2,4-cyclodiphosphate <=> 1-Hydroxy-2-methyl-2-butenyl 4-diphosphate. 2-C-Methyl-D-erythritol 2,4-cyclodiphosphate + 2 Reduced ferredoxin <=> 1-Hydroxy-2-methyl-2-butenyl 4-diphosphate + H2O + 2 Oxidized ferredoxin (R08689, EC 1.17.7.1). Catalysed by (E)-4-hydroxy-3-methylbut-2-enyl-diphosphate synthase: ispG (AUTU_25460). Alternatively: 1-Hydroxy-2-methyl-2-butenyl 4-diphosphate + H2O + Oxidized flavodoxin <=> 2-C-Methyl-D-erythritol 2,4-cyclodiphosphate + Reduced flavodoxin (R10859, EC 1.17.7.3). Catalysed by (E)-4-hydroxy-3-methylbut-2-enyl-diphosphate synthase: ispG.
7. 1-Hydroxy-2-methyl-2-butenyl 4-diphosphate <=> Isopentenyl diphosphate. 1-Hydroxy-2-methyl-2-butenyl 4-diphosphate + 2 Reduced ferredoxin + 2 H+ <=> Isopentenyl diphosphate + 2 Oxidized ferredoxin + H2O (R05884, EC 1.17.7.4). Catalysed by 4-hydroxy-3-methylbut-2-en-1-yl diphosphate reductase: ispH (AUTU_33870).
8. Isopentenyl diphosphate <=> Dimethylallyl diphosphate (R01123, EC 5.3.3.2). Catalysed by isopentenyl-diphosphate Delta-isomerase: idi (AUTU_05950).

## Lysine biosynthesis, DAP aminotransferase pathway, aspartate => lysine (module M00527, complete in this genome)
1. L-Aspartate <=> 4-Phospho-L-aspartate. ATP + L-Aspartate <=> ADP + 4-Phospho-L-aspartate (R00480, EC 2.7.2.4). Catalysed by aspartate kinase: AUTU_37930; bifunctional aspartokinase / homoserine dehydrogenase 1: thrA (AUTU_38200).
2. 4-Phospho-L-aspartate <=> L-Aspartate 4-semialdehyde. L-Aspartate 4-semialdehyde + Orthophosphate + NADP+ <=> 4-Phospho-L-aspartate + NADPH + H+ (R02291, EC 1.2.1.11). Catalysed by aspartate-semialdehyde dehydrogenase: asd (AUTU_04600).
3. L-Aspartate 4-semialdehyde <=> (2S,4S)-4-Hydroxy-2,3,4,5-tetrahydrodipicolinate. L-Aspartate 4-semialdehyde + Pyruvate <=> (2S,4S)-4-Hydroxy-2,3,4,5-tetrahydrodipicolinate + H2O (R10147, EC 4.3.3.7). Catalysed by 4-hydroxy-tetrahydrodipicolinate synthase: dapA (AUTU_11630).
4. (2S,4S)-4-Hydroxy-2,3,4,5-tetrahydrodipicolinate <=> 2,3,4,5-Tetrahydrodipicolinate. 2,3,4,5-Tetrahydrodipicolinate + NAD+ + H2O <=> (2S,4S)-4-Hydroxy-2,3,4,5-tetrahydrodipicolinate + NADH + H+ (R04198, EC 1.17.1.8). Catalysed by 4-hydroxy-tetrahydrodipicolinate reductase: dapB (AUTU_17990). Alternatively: 2,3,4,5-Tetrahydrodipicolinate + NADP+ + H2O <=> (2S,4S)-4-Hydroxy-2,3,4,5-tetrahydrodipicolinate + NADPH + H+ (R04199, EC 1.17.1.8). Catalysed by 4-hydroxy-tetrahydrodipicolinate reductase: dapB.
5. 2,3,4,5-Tetrahydrodipicolinate <=> LL-2,6-Diaminoheptanedioate. LL-2,6-Diaminoheptanedioate + 2-Oxoglutarate <=> 2,3,4,5-Tetrahydrodipicolinate + L-Glutamate + H2O (R07613, EC 2.6.1.83). Catalysed by LL-diaminopimelate aminotransferase: AUTU_17390.
6. LL-2,6-Diaminoheptanedioate <=> meso-2,6-Diaminoheptanedioate (R02735, EC 5.1.1.7). Catalysed by diaminopimelate epimerase: dapF (AUTU_01230).
7. meso-2,6-Diaminoheptanedioate <=> L-Lysine. meso-2,6-Diaminoheptanedioate <=> L-Lysine + CO2 (R00451, EC 4.1.1.20). Catalysed by diaminopimelate decarboxylase: AUTU_39490, AUTU_47560.

## Deoxyribonucleotide biosynthesis, ADP/GDP/CDP/UDP => dATP/dGTP/dCTP/dUTP (module M00053, complete in this genome)
1. ADP <=> dADP. dADP + Thioredoxin disulfide + H2O <=> Thioredoxin + ADP (R02017, EC 1.17.4.1). Catalysed by ribonucleoside-diphosphate reductase alpha chain: nrdA (AUTU_08190); ribonucleoside-diphosphate reductase beta chain: nrdB (AUTU_08180).
2. dADP <=> dATP. ATP + dADP <=> ADP + dATP (R01137, EC 2.7.4.6). Catalysed by nucleoside-diphosphate kinase: ndk (AUTU_17690).
3. New starting compound: GDP <=> dGDP. dGDP + Thioredoxin disulfide + H2O <=> GDP + Thioredoxin (R02019, EC 1.17.4.1). Catalysed by ribonucleoside-diphosphate reductase alpha chain: nrdA; ribonucleoside-diphosphate reductase beta chain: nrdB.
4. dGDP <=> dGTP. ATP + dGDP <=> ADP + dGTP (R01857, EC 2.7.4.6). Catalysed by nucleoside-diphosphate kinase: ndk.
5. New starting compound: CDP <=> dCDP. dCDP + Thioredoxin disulfide + H2O <=> Thioredoxin + CDP (R02024, EC 1.17.4.1). Catalysed by ribonucleoside-diphosphate reductase alpha chain: nrdA; ribonucleoside-diphosphate reductase beta chain: nrdB.
6. dCDP <=> dCTP. ATP + dCDP <=> ADP + dCTP (R02326, EC 2.7.4.6). Catalysed by nucleoside-diphosphate kinase: ndk.
7. New starting compound: UDP <=> dUDP. dUDP + Thioredoxin disulfide + H2O <=> Thioredoxin + UDP (R02018, EC 1.17.4.1). Catalysed by ribonucleoside-diphosphate reductase alpha chain: nrdA; ribonucleoside-diphosphate reductase beta chain: nrdB.
8. dUDP <=> dUTP. ATP + dUDP <=> ADP + dUTP (R02331, EC 2.7.4.6). Catalysed by nucleoside-diphosphate kinase: ndk.

## Gluconeogenesis, oxaloacetate => fructose-6P (module M00003, complete in this genome)
1. Oxaloacetate <=> Phosphoenolpyruvate. ATP + Oxaloacetate <=> ADP + Phosphoenolpyruvate + CO2 (R00341, EC 4.1.1.49). Catalysed by phosphoenolpyruvate carboxykinase (ATP): pckA2 (AUTU_21500).
2. Phosphoenolpyruvate <=> 2-Phospho-D-glycerate. Reaction R00658 (eno_1, eno_2), as in step 9 of module M00001.
3. 2-Phospho-D-glycerate <=> 3-Phospho-D-glycerate. Reaction R01518 (gpmA, gpmI), as in step 8 of module M00001.
4. 3-Phospho-D-glycerate <=> 3-Phospho-D-glyceroyl phosphate. Reaction R01512 (pgk), as in step 7 of module M00001.
5. 3-Phospho-D-glyceroyl phosphate <=> D-Glyceraldehyde 3-phosphate. Reaction R01061 (AUTU_15570), as in step 6 of module M00001.
6. D-Glyceraldehyde 3-phosphate <=> Glycerone phosphate. Reaction R01015 (tpiA), as in step 5 of module M00001.
7. Glycerone phosphate + D-Glyceraldehyde 3-phosphate <=> D-Fructose 1,6-bisphosphate. Reaction R01068 (AUTU_15460), as in step 4 of module M00001.
8. D-Fructose 1,6-bisphosphate <=> D-Fructose 6-phosphate. D-Fructose 1,6-bisphosphate + H2O <=> D-Fructose 6-phosphate + Orthophosphate (R00762, EC 3.1.3.11). Catalysed by fructose-1,6-bisphosphatase I: fbp (AUTU_12990).

## Tryptophan biosynthesis, chorismate => tryptophan (module M00023, complete in this genome)
1. Chorismate <=> Anthranilate. Chorismate + Ammonia <=> Anthranilate + Pyruvate + H2O (R00985, EC 4.1.3.27). Catalysed by anthranilate synthase component I: trpE (AUTU_23640); anthranilate synthase component II: AUTU_05820, pabA (AUTU_23630). Alternatively: Chorismate + L-Glutamine <=> Anthranilate + Pyruvate + L-Glutamate (R00986, EC 4.1.3.27). Catalysed by anthranilate synthase component I: trpE; anthranilate synthase component II: AUTU_05820, pabA.
2. Anthranilate <=> N-(5-Phospho-D-ribosyl)anthranilate. N-(5-Phospho-D-ribosyl)anthranilate + Diphosphate <=> Anthranilate + 5-Phospho-alpha-D-ribose 1-diphosphate (R01073, EC 2.4.2.18). Catalysed by anthranilate phosphoribosyltransferase: trpD (AUTU_23620).
3. N-(5-Phospho-D-ribosyl)anthranilate <=> 1-(2-Carboxyphenylamino)-1-deoxy-D-ribulose 5-phosphate (R03509, EC 5.3.1.24). Catalysed by phosphoribosylanthranilate isomerase: AUTU_16860, trpF (AUTU_23600).
4. 1-(2-Carboxyphenylamino)-1-deoxy-D-ribulose 5-phosphate <=> Indoleglycerol phosphate. 1-(2-Carboxyphenylamino)-1-deoxy-D-ribulose 5-phosphate <=> Indoleglycerol phosphate + CO2 + H2O (R03508, EC 4.1.1.48). Catalysed by indole-3-glycerol phosphate synthase: trpC (AUTU_23610).
5. Indoleglycerol phosphate <=> L-Tryptophan. L-Serine + Indoleglycerol phosphate <=> L-Tryptophan + D-Glyceraldehyde 3-phosphate + H2O (R02722, EC 4.2.1.20). Catalysed by tryptophan synthase alpha chain: trpA (AUTU_23580); tryptophan synthase beta chain: trpB (AUTU_23590), trpB2 (AUTU_35020).

## Threonine biosynthesis, aspartate => homoserine => threonine (module M00018, complete in this genome)
1. L-Aspartate <=> 4-Phospho-L-aspartate. Reaction R00480 (AUTU_37930, thrA), as in step 1 of module M00527.
2. 4-Phospho-L-aspartate <=> L-Aspartate 4-semialdehyde. Reaction R02291 (asd), as in step 2 of module M00527.
3. L-Aspartate 4-semialdehyde <=> L-Homoserine. L-Homoserine + NAD+ <=> L-Aspartate 4-semialdehyde + NADH + H+ (R01773, EC 1.1.1.3). Catalysed by bifunctional aspartokinase / homoserine dehydrogenase 1: thrA. Alternatively: L-Homoserine + NADP+ <=> L-Aspartate 4-semialdehyde + NADPH + H+ (R01775, EC 1.1.1.3). Catalysed by bifunctional aspartokinase / homoserine dehydrogenase 1: thrA.
4. L-Homoserine <=> O-Phospho-L-homoserine. ATP + L-Homoserine <=> ADP + O-Phospho-L-homoserine (R01771, EC 2.7.1.39). Catalysed by homoserine kinase: thrB_1 (AUTU_38210); homoserine kinase type II: thrB_2 (AUTU_47570).
5. O-Phospho-L-homoserine <=> L-Threonine. O-Phospho-L-homoserine + H2O <=> L-Threonine + Orthophosphate (R01466, EC 4.2.3.1). Catalysed by threonine synthase: AUTU_38220.

## Pyrimidine deoxyribonucleotide biosynthesis, UDP => dTTP (module M00938, complete in this genome)
1. UDP <=> dUDP. Reaction R02018 (nrdA, nrdB), as in step 7 of module M00053.
2. dUDP <=> dUTP. Reaction R02331 (ndk), as in step 8 of module M00053.
3. dUTP <=> dUMP. dUTP + H2O <=> dUMP + Diphosphate (R02100, EC 3.6.1.23). Catalysed by dUTP diphosphatase: dut (AUTU_02420).
4. dUMP <=> dTMP. dUMP + 5,10-Methylenetetrahydrofolate <=> Dihydrofolate + dTMP (R02101, EC 2.1.1.45). Catalysed by thymidylate synthase: thyA (AUTU_22650).
5. dTMP <=> dTDP. ATP + dTMP <=> ADP + dTDP (R02094, EC 2.7.4.9). Catalysed by dTMP kinase: tmk (AUTU_26930).
6. dTDP <=> dTTP. ATP + dTDP <=> ADP + dTTP (R02093, EC 2.7.4.6). Catalysed by nucleoside-diphosphate kinase: ndk.

## Guanine ribonucleotide biosynthesis, IMP => GDP,GTP (module M00050, complete in this genome)
1. IMP <=> Xanthosine 5'-phosphate. IMP + NAD+ + H2O <=> Xanthosine 5'-phosphate + NADH + H+ (R01130, EC 1.1.1.205). Catalysed by IMP dehydrogenase: guaB (AUTU_34720), AUTU_47890.
2. Xanthosine 5'-phosphate <=> GMP. ATP + Xanthosine 5'-phosphate + Ammonia <=> AMP + Diphosphate + GMP (R01230, EC 6.3.5.2). Catalysed by GMP synthase (glutamine-hydrolysing): guaA (AUTU_27070). Alternatively: ATP + Xanthosine 5'-phosphate + L-Glutamine + H2O <=> AMP + Diphosphate + GMP + L-Glutamate (R01231, EC 6.3.5.2). Catalysed by GMP synthase (glutamine-hydrolysing): guaA.
3. GMP <=> GDP. ATP + GMP <=> ADP + GDP (R00332, EC 2.7.4.8). Catalysed by guanylate kinase: gmk (AUTU_03750).
4. GDP <=> GTP. ATP + GDP <=> ADP + GTP (R00330, EC 2.7.4.6). Catalysed by nucleoside-diphosphate kinase: ndk.

## Pyrimidine ribonucleotide biosynthesis, UMP => UDP/UTP,CDP/CTP (module M00052, complete in this genome)
1. UMP <=> UDP. ATP + UMP <=> ADP + UDP (R00158, EC 2.7.4.22). Catalysed by uridylate kinase: pyrH (AUTU_03780).
2. UDP <=> UTP. ATP + UDP <=> ADP + UTP (R00156, EC 2.7.4.6). Catalysed by nucleoside-diphosphate kinase: ndk.
3. UTP <=> CTP. ATP + UTP + Ammonia <=> ADP + Orthophosphate + CTP (R00571, EC 6.3.4.2). Catalysed by CTP synthase: pyrG (AUTU_15750). Alternatively: ATP + UTP + L-Glutamine + H2O <=> ADP + Orthophosphate + CTP + L-Glutamate (R00573, EC 6.3.4.2). Catalysed by CTP synthase: pyrG.
4. CTP <=> CDP. ATP + CDP <=> ADP + CTP (R00570, EC 2.7.4.6). Catalysed by nucleoside-diphosphate kinase: ndk.

## ADP-LDmanHep biosynthesis, sedoheptulose-7P => ADP-LDmanHep (module M00064, complete in this genome)
1. Sedoheptulose 7-phosphate <=> D-glycero-beta-D-manno-Heptose 7-phosphate (R05645, EC 5.3.1.28). Catalysed by D-sedoheptulose 7-phosphate isomerase: gmhA (AUTU_17060).
2. D-glycero-beta-D-manno-Heptose 7-phosphate <=> D-glycero-beta-D-manno-Heptose 1,7-bisphosphate. ATP + D-glycero-beta-D-manno-Heptose 7-phosphate <=> ADP + D-glycero-beta-D-manno-Heptose 1,7-bisphosphate (R05646, EC 2.7.1.167). Catalysed by D-glycero-beta-D-manno-heptose-7-phosphate kinase: AUTU_02800.
3. D-glycero-beta-D-manno-Heptose 1,7-bisphosphate <=> D-glycero-beta-D-manno-Heptose 1-phosphate. D-glycero-beta-D-manno-Heptose 1,7-bisphosphate + H2O <=> D-glycero-beta-D-manno-Heptose 1-phosphate + Orthophosphate (R05647, EC 3.1.3.82). Catalysed by D-glycero-D-manno-heptose 1,7-bisphosphate phosphatase: gmhB (AUTU_07320).
4. D-glycero-beta-D-manno-Heptose 1-phosphate <=> ADP-D-glycero-beta-D-manno-heptose. ATP + D-glycero-beta-D-manno-Heptose 1-phosphate <=> Diphosphate + ADP-D-glycero-beta-D-manno-heptose (R05644, EC 2.7.7.70). Catalysed by D-glycero-beta-D-manno-heptose 1-phosphate adenylyltransferase: AUTU_38160.
5. ADP-D-glycero-beta-D-manno-heptose <=> ADP-L-glycero-beta-D-manno-heptose (R05176, EC 5.1.3.20). Catalysed by ADP-L-glycero-D-manno-heptose 6-epimerase: hldD (AUTU_08130).

## NAD biosynthesis, aspartate => quinolinate => NAD (module M00115, complete in this genome)
1. L-Aspartate <=> Iminoaspartate. L-Aspartate + Oxygen <=> Iminoaspartate + Hydrogen peroxide (R00481, EC 1.4.3.16). Catalysed by L-aspartate oxidase: nadB (AUTU_01840).
2. Iminoaspartate <=> Quinolinate. Quinolinate + 2 H2O + Orthophosphate <=> Iminoaspartate + Glycerone phosphate (R04292, EC 2.5.1.72). Catalysed by quinolinate synthase: nadA (AUTU_15390).
3. Quinolinate <=> Nicotinate D-ribonucleotide. Nicotinate D-ribonucleotide + Diphosphate + CO2 <=> Quinolinate + 5-Phospho-alpha-D-ribose 1-diphosphate (R03348, EC 2.4.2.19). Catalysed by nicotinate-nucleotide pyrophosphorylase (carboxylating): AUTU_35990.
4. Nicotinate D-ribonucleotide <=> Deamino-NAD+. ATP + Nicotinate D-ribonucleotide <=> Diphosphate + Deamino-NAD+ (R03005, EC 2.7.7.18). Catalysed by nicotinate-nucleotide adenylyltransferase: nadD (AUTU_03760).
5. Deamino-NAD+ <=> NAD+. ATP + Deamino-NAD+ + L-Glutamine + H2O <=> AMP + Diphosphate + NAD+ + L-Glutamate (R00257, EC 6.3.5.1). Catalysed by NAD+ synthase (glutamine-hydrolysing): nadE (AUTU_09600).

## Pentose phosphate pathway, non-oxidative phase, fructose-6P => ribose-5P (module M00007, complete in this genome)
1. D-Fructose 6-phosphate + D-Glyceraldehyde 3-phosphate <=> D-Erythrose 4-phosphate + D-Xylulose 5-phosphate (R01067, EC 2.2.1.1). Catalysed by transketolase: AUTU_25160.
2. D-Erythrose 4-phosphate + D-Fructose 6-phosphate <=> Sedoheptulose 7-phosphate + D-Glyceraldehyde 3-phosphate. Sedoheptulose 7-phosphate + D-Glyceraldehyde 3-phosphate <=> D-Erythrose 4-phosphate + D-Fructose 6-phosphate (R08575, EC 2.2.1.2). Catalysed by transaldolase: tal (AUTU_32470).
3. Sedoheptulose 7-phosphate + D-Glyceraldehyde 3-phosphate <=> D-Ribose 5-phosphate + D-Xylulose 5-phosphate (R01641, EC 2.2.1.1). Catalysed by transketolase: AUTU_25160.
4. D-Xylulose 5-phosphate <=> D-Ribulose 5-phosphate. D-Ribulose 5-phosphate <=> D-Xylulose 5-phosphate (R01529, EC 5.1.3.1). Catalysed by ribulose-phosphate 3-epimerase: rpe (AUTU_20970).
5. D-Ribulose 5-phosphate <=> D-Ribose 5-phosphate. D-Ribose 5-phosphate <=> D-Ribulose 5-phosphate (R01056, EC 5.3.1.6). Catalysed by ribose 5-phosphate isomerase B: rpiB (AUTU_02030).

## Coenzyme A biosynthesis, pantothenate => CoA (module M00120, complete in this genome)
1. Pantothenate <=> D-4'-Phosphopantothenate. ATP + Pantothenate <=> ADP + D-4'-Phosphopantothenate (R03018, EC 2.7.1.33). Catalysed by type III pantothenate kinase: coaX (AUTU_02920).
2. D-4'-Phosphopantothenate <=> (R)-4'-Phosphopantothenoyl-L-cysteine. CTP + D-4'-Phosphopantothenate + L-Cysteine <=> CMP + Diphosphate + (R)-4'-Phosphopantothenoyl-L-cysteine (R04231, EC 6.3.2.5). Catalysed by phosphopantothenoylcysteine decarboxylase / phosphopantothenate---cysteine ligase: coaBC (AUTU_01770).
3. (R)-4'-Phosphopantothenoyl-L-cysteine <=> Pantetheine 4'-phosphate. (R)-4'-Phosphopantothenoyl-L-cysteine <=> Pantetheine 4'-phosphate + CO2 (R03269, EC 4.1.1.36). Catalysed by phosphopantothenoylcysteine decarboxylase / phosphopantothenate---cysteine ligase: coaBC.
4. Pantetheine 4'-phosphate <=> Dephospho-CoA. ATP + Pantetheine 4'-phosphate <=> Diphosphate + Dephospho-CoA (R03035, EC 2.7.7.3). Catalysed by pantetheine-phosphate adenylyltransferase: coaD (AUTU_08730).
5. Dephospho-CoA <=> CoA. ATP + Dephospho-CoA <=> ADP + CoA (R00130, EC 2.7.1.24). Catalysed by dephospho-CoA kinase: coaE (AUTU_29190).

## Biotin biosynthesis, pimeloyl-ACP/CoA => biotin (module M00123, complete in this genome)
1. Pimeloyl-[acyl-carrier protein] <=> 8-Amino-7-oxononanoate. Pimeloyl-[acyl-carrier protein] + L-Alanine <=> 8-Amino-7-oxononanoate + Acyl-carrier protein + CO2 (R10124, EC 2.3.1.47). Catalysed by 8-amino-7-oxononanoate synthase: bioF (AUTU_15540).
2. New starting compound: Pimeloyl-CoA <=> 8-Amino-7-oxononanoate. Pimeloyl-CoA + L-Alanine <=> 8-Amino-7-oxononanoate + CoA + CO2 (R03210, EC 2.3.1.47). Catalysed by 8-amino-7-oxononanoate synthase: bioF.
3. 8-Amino-7-oxononanoate <=> 7,8-Diaminononanoate. S-Adenosyl-L-methionine + 8-Amino-7-oxononanoate <=> S-Adenosyl-4-methylthio-2-oxobutanoate + 7,8-Diaminononanoate (R03231, EC 2.6.1.62). Catalysed by adenosylmethionine---8-amino-7-oxononanoate aminotransferase: AUTU_15550.
4. 7,8-Diaminononanoate <=> Dethiobiotin. ATP + 7,8-Diaminononanoate + CO2 <=> ADP + Orthophosphate + Dethiobiotin (R03182, EC 6.3.3.3). Catalysed by dethiobiotin synthetase: bioD2 (AUTU_15510).
5. Dethiobiotin <=> Biotin. Dethiobiotin + Sulfur donor + 2 S-Adenosyl-L-methionine + 2 e- + 2 H+ <=> Biotin + 2 L-Methionine + 2 5'-Deoxyadenosine (R01078, EC 2.8.1.6). Catalysed by biotin synthase: bioB (AUTU_16630).

## Adenine ribonucleotide biosynthesis, IMP => ADP,ATP (module M00049, complete in this genome)
1. IMP <=> N6-(1,2-Dicarboxyethyl)-AMP. GTP + IMP + L-Aspartate <=> GDP + Orthophosphate + N6-(1,2-Dicarboxyethyl)-AMP (R01135, EC 6.3.4.4). Catalysed by adenylosuccinate synthase: purA (AUTU_08480).
2. N6-(1,2-Dicarboxyethyl)-AMP <=> AMP. N6-(1,2-Dicarboxyethyl)-AMP <=> Fumarate + AMP (R01083, EC 4.3.2.2). Catalysed by adenylosuccinate lyase: AUTU_07430.
3. AMP <=> ADP. ATP + AMP <=> 2 ADP (R00127, EC 2.7.4.3). Catalysed by adenylate kinase: adk (AUTU_33740).
4. ADP <=> ATP. ATP + NDP <=> ADP + Nucleoside triphosphate (R00331, EC 2.7.4.6). Catalysed by nucleoside-diphosphate kinase: ndk.

## CMP-KDO biosynthesis, ribulose-5P => CMP-KDO (module M00063, complete in this genome)
1. D-Ribulose 5-phosphate <=> D-Arabinose 5-phosphate. D-Arabinose 5-phosphate <=> D-Ribulose 5-phosphate (R01530, EC 5.3.1.13). Catalysed by arabinose-5-phosphate isomerase: kpsF (AUTU_31830).
2. D-Arabinose 5-phosphate <=> 3-Deoxy-D-manno-octulosonate 8-phosphate. 3-Deoxy-D-manno-octulosonate 8-phosphate + Orthophosphate <=> Phosphoenolpyruvate + D-Arabinose 5-phosphate + H2O (R03254, EC 2.5.1.55). Catalysed by 2-dehydro-3-deoxyphosphooctonate aldolase (KDO 8-P synthase): kdsA (AUTU_31850).
3. 3-Deoxy-D-manno-octulosonate 8-phosphate <=> 3-Deoxy-D-manno-octulosonate. 3-Deoxy-D-manno-octulosonate 8-phosphate + H2O <=> 3-Deoxy-D-manno-octulosonate + Orthophosphate (R03350, EC 3.1.3.45). Catalysed by 3-deoxy-D-manno-octulosonate 8-phosphate phosphatase (KDO 8-P phosphatase): AUTU_11690.
4. 3-Deoxy-D-manno-octulosonate <=> CMP-3-deoxy-D-manno-octulosonate. CTP + 3-Deoxy-D-manno-octulosonate <=> Diphosphate + CMP-3-deoxy-D-manno-octulosonate (R03351, EC 2.7.7.38). Catalysed by 3-deoxy-manno-octulosonate cytidylyltransferase (CMP-KDO synthetase): kdsB (AUTU_31840).

## C1-unit interconversion, prokaryotes (module M00140, complete in this genome)
1. Tetrahydrofolate <=> 5,10-Methylenetetrahydrofolate. 5,10-Methylenetetrahydrofolate + Glycine + H2O <=> Tetrahydrofolate + L-Serine (R00945, EC 2.1.2.1). Catalysed by glycine hydroxymethyltransferase: glyA (AUTU_01020).
2. 5,10-Methylenetetrahydrofolate <=> 5,10-Methenyltetrahydrofolate. 5,10-Methylenetetrahydrofolate + NADP+ <=> 5,10-Methenyltetrahydrofolate + NADPH (R01220, EC 1.5.1.5). Catalysed by methylenetetrahydrofolate dehydrogenase (NADP+) / methenyltetrahydrofolate cyclohydrolase: folD (AUTU_21770).
3. 5,10-Methenyltetrahydrofolate <=> 10-Formyltetrahydrofolate. 5,10-Methenyltetrahydrofolate + H2O <=> 10-Formyltetrahydrofolate + H+ (R01655, EC 3.5.4.9). Catalysed by methylenetetrahydrofolate dehydrogenase (NADP+) / methenyltetrahydrofolate cyclohydrolase: folD.
4. 10-Formyltetrahydrofolate <=> Tetrahydrofolate. Tetrahydrofolate + Formate + ATP <=> ADP + Orthophosphate + 10-Formyltetrahydrofolate (R00943, EC 6.3.4.3). Catalysed by formate--tetrahydrofolate ligase: fhs (AUTU_25440).

## Glycine cleavage system (module M00621, complete in this genome)
1. Glycine + Lipoylprotein <=> [Protein]-S8-aminomethyldihydrolipoyllysine + CO2 (R03425, EC 1.4.4.2). Catalysed by glycine cleavage system P protein (glycine dehydrogenase): gcvP (AUTU_36300).
2. [Protein]-S8-aminomethyldihydrolipoyllysine + Tetrahydrofolate <=> Dihydrolipoylprotein + 5,10-Methylenetetrahydrofolate + Ammonia (R04125, EC 2.1.2.10). Catalysed by glycine cleavage system T protein (aminomethyltransferase): gcvT (AUTU_17610).
3. Dihydrolipoylprotein <=> Lipoylprotein. Dihydrolipoylprotein + NAD+ <=> Lipoylprotein + NADH + H+ (R03815, EC 1.8.1.4). Catalysed by dihydrolipoyl dehydrogenase: lpdA2, lpdA1.
4. From the substrate of step 2: Glycine + Tetrahydrofolate <=> Ammonia + 5,10-Methylenetetrahydrofolate. Glycine + Tetrahydrofolate + NAD+ <=> 5,10-Methylenetetrahydrofolate + Ammonia + CO2 + NADH + H+ (R01221, EC 1.4.1.27). Catalysed by glycine cleavage system P protein (glycine dehydrogenase): gcvP; dihydrolipoyl dehydrogenase: lpdA2, lpdA1; glycine cleavage system T protein (aminomethyltransferase): gcvT; glycine cleavage system H protein: gcvH (AUTU_02530).

## Galactose degradation, Leloir pathway, galactose => alpha-D-glucose-1P (module M00632, complete in this genome)
1. D-Galactose <=> alpha-D-Galactose (R10619, EC 5.1.3.3). Catalysed by aldose 1-epimerase: AUTU_33080, galM (AUTU_40670).
2. alpha-D-Galactose <=> alpha-D-Galactose 1-phosphate. ATP + alpha-D-Galactose <=> ADP + alpha-D-Galactose 1-phosphate (R01092, EC 2.7.1.6). Catalysed by galactokinase: AUTU_40650.
3. alpha-D-Galactose 1-phosphate + UDP-glucose <=> UDP-alpha-D-galactose + D-Glucose 1-phosphate. UDP-glucose + alpha-D-Galactose 1-phosphate <=> D-Glucose 1-phosphate + UDP-alpha-D-galactose (R00955, EC 2.7.7.12). Catalysed by UDPglucose--hexose-1-phosphate uridylyltransferase: AUTU_40660.
4. UDP-alpha-D-galactose <=> UDP-glucose. UDP-glucose <=> UDP-alpha-D-galactose (R00291, EC 5.1.3.2). Catalysed by UDP-glucose 4-epimerase: AUTU_11510, AUTU_34670.

## Leucine biosynthesis, 2-oxoisovalerate => 2-oxoisocaproate (module M00432, complete in this genome)
1. 3-Methyl-2-oxobutanoic acid + Acetyl-CoA <=> alpha-Isopropylmalate. alpha-Isopropylmalate + CoA <=> Acetyl-CoA + 3-Methyl-2-oxobutanoic acid + H2O (R01213, EC 2.3.3.13). Catalysed by 2-isopropylmalate synthase: leuA (AUTU_02120).
2. alpha-Isopropylmalate => (2R,3S)-3-Isopropylmalate. alpha-Isopropylmalate <=> 2-Isopropylmaleate + H2O (R03968, EC 4.2.1.33). Catalysed by 3-isopropylmalate/(R)-2-methylmalate dehydratase large subunit: leuC (AUTU_02130); 3-isopropylmalate/(R)-2-methylmalate dehydratase small subunit: AUTU_02140. Then: (2R,3S)-3-Isopropylmalate <=> 2-Isopropylmaleate + H2O (R04001, EC 4.2.1.33). Catalysed by 3-isopropylmalate/(R)-2-methylmalate dehydratase large subunit: leuC; 3-isopropylmalate/(R)-2-methylmalate dehydratase small subunit: AUTU_02140.
3. (2R,3S)-3-Isopropylmalate <=> 4-Methyl-2-oxopentanoate. (2R,3S)-3-Isopropylmalate + NAD+ <=> (2S)-2-Isopropyl-3-oxosuccinate + NADH + H+ (R04426, EC 1.1.1.85). Catalysed by 3-isopropylmalate dehydrogenase: leuB_1 (AUTU_02150). Then: 4-Methyl-2-oxopentanoate + CO2 <=> (2S)-2-Isopropyl-3-oxosuccinate (R01652). Non-enzymatic.

## Fatty acid biosynthesis, initiation (module M00082, complete in this genome)
1. Acetyl-CoA <=> Malonyl-CoA. ATP + Acetyl-CoA + HCO3- <=> ADP + Orthophosphate + Malonyl-CoA (R00742, EC 6.4.1.2). Catalysed by acetyl-CoA carboxylase, biotin carboxylase subunit: accC (AUTU_09960); acetyl-CoA carboxylase carboxyl transferase subunit alpha: accA (AUTU_23860); acetyl-CoA carboxylase carboxyl transferase subunit beta: accD (AUTU_35580); acetyl-CoA carboxylase biotin carboxyl carrier protein: accB (AUTU_09970).
2. Malonyl-CoA <=> Malonyl-[acyl-carrier protein]. Malonyl-CoA + Acyl-carrier protein <=> CoA + Malonyl-[acyl-carrier protein] (R01626, EC 2.3.1.39). Catalysed by [acyl-carrier-protein] S-malonyltransferase: fabD (AUTU_17050).
3. From the substrate of step 1: Acetyl-CoA <=> Acetyl-[acyl-carrier protein]. Reaction R01624. No gene is listed for this step.
4. Acetyl-[acyl-carrier protein] + Malonyl-[acyl-carrier protein] <=> Acetoacetyl-[acp]. Reaction R04355 (fabF), as in step 1 of module M00083.
  Alternative to steps 3-4: Acetyl-CoA + Malonyl-[acyl-carrier protein] <=> Acetoacetyl-[acp]. Acetyl-CoA + Malonyl-[acyl-carrier protein] <=> Acetoacetyl-[acp] + CoA + CO2 (R10707, EC 2.3.1.180). Catalysed by 3-oxoacyl-[acyl-carrier-protein] synthase III: fabH3 (AUTU_09990), fabH2_1 (AUTU_15240), fabH2_2 (AUTU_15730), AUTU_36590.

## dTDP-L-Rha biosynthesis, Glc-1P => dTDP-L-Rha (module M00793, complete in this genome)
1. D-Glucose 1-phosphate <=> dTDP-glucose. dTTP + D-Glucose 1-phosphate <=> Diphosphate + dTDP-glucose (R02328, EC 2.7.7.24). Catalysed by glucose-1-phosphate thymidylyltransferase: AUTU_02430, rfbA (AUTU_06050).
2. dTDP-glucose <=> dTDP-4-oxo-6-deoxy-D-glucose. dTDP-glucose <=> dTDP-4-oxo-6-deoxy-D-glucose + H2O (R06513, EC 4.2.1.46). Catalysed by dTDP-glucose 4,6-dehydratase: rfbB (AUTU_06060), AUTU_06070.
3. dTDP-4-oxo-6-deoxy-D-glucose <=> dTDP-4-dehydro-beta-L-rhamnose (R06514, EC 5.1.3.13). Catalysed by dTDP-4-dehydrorhamnose 3,5-epimerase: AUTU_35240.
4. dTDP-4-dehydro-beta-L-rhamnose <=> dTDP-L-rhamnose. dTDP-L-rhamnose + NADP+ <=> dTDP-4-dehydro-beta-L-rhamnose + NADPH + H+ (R02777, EC 1.1.1.133). Catalysed by dTDP-4-dehydrorhamnose reductase: AUTU_08330.

## Lipoic acid biosynthesis, plants and bacteria, octanoyl-ACP => dihydrolipoyl-E2/H (module M00881, complete in this genome)
1. Octanoyl-[acp] <=> [Lipoyl-carrier protein E2]-N6-octanoyl-L-lysine. Octanoyl-[acp] + Lipoyl-carrier protein E2 <=> [Lipoyl-carrier protein E2]-N6-octanoyl-L-lysine + Acyl-carrier protein (R12427, EC 2.3.1.181). Catalysed by lipoyl(octanoyl) transferase: lipB (AUTU_33630).
2. [Lipoyl-carrier protein E2]-N6-octanoyl-L-lysine <=> Enzyme N6-(dihydrolipoyl)lysine. [Lipoyl-carrier protein E2]-N6-octanoyl-L-lysine + [Fe-S] cluster scaffold protein carrying a [4Fe-4S]2+ cluster + 2 S-Adenosyl-L-methionine + 2 Reduced [2Fe-2S] ferredoxin + 8 H+ <=> Enzyme N6-(dihydrolipoyl)lysine + [Fe-S] cluster scaffold protein + 2 Hydrogen sulfide + 4 Fe2+ + 2 L-Methionine + 2 5'-Deoxyadenosine + 2 Oxidized [2Fe-2S] ferredoxin (R12423, EC 2.8.1.8). Catalysed by lipoyl synthase: lipA (AUTU_05240).
3. From the substrate of step 1: Octanoyl-[acp] <=> [Glycine cleavage system H]-N6-octanoyl-L-lysine. Octanoyl-[acp] + Glycine cleavage system H <=> [Glycine cleavage system H]-N6-octanoyl-L-lysine + Acyl-carrier protein (R12428, EC 2.3.1.181). Catalysed by lipoyl(octanoyl) transferase: lipB.
4. [Glycine cleavage system H]-N6-octanoyl-L-lysine <=> Dihydrolipoylprotein. [Glycine cleavage system H]-N6-octanoyl-L-lysine + [Fe-S] cluster scaffold protein carrying a [4Fe-4S]2+ cluster + 2 S-Adenosyl-L-methionine + 2 Reduced [2Fe-2S] ferredoxin + 8 H+ <=> Dihydrolipoylprotein + [Fe-S] cluster scaffold protein + 2 Hydrogen sulfide + 4 Fe2+ + 2 L-Methionine + 2 5'-Deoxyadenosine + 2 Oxidized [2Fe-2S] ferredoxin (R12424, EC 2.8.1.8). Catalysed by lipoyl synthase: lipA.
